One subsystem of Path2Models BMID000000142327, a genome-scale metabolic model of Staphylococcus aureus M1: 17 reactions and 18 genes.
The model assigns no subsystems; reactions are grouped by the KEGG pathway of their KEGG reaction, so a group may be only a fragment of its pathway. Arrows are two-way because the pipeline did not curate directions.

- alpha-D-glucose 6-phosphate(2-) <-> alpha-D-glucose 1-phosphate(2-) in the intracellular. alpha-D-Glucose 1-phosphate 1,6-phosphomutase (EC 5.4.2.10, 5.4.2.2, 5.4.2.5, 5.4.2.6, 5.4.2.8), encoded by BN843_25290.
- H(+) + diphosphate(3-) + UDP-D-glucose(2-) <-> H(+) + UTP (3-) + alpha-D-glucose 1-phosphate(2-) in the intracellular. UTP:alpha-D-glucose-1-phosphate uridylyltransferase (EC 2.7.7.9), encoded by BN843_25360.
- 2 H(+) + D-tagatose 1,6-bisphosphate + UDP <-> UTP (3-) + D-tagatofuranose 6-phosphate(2-) in the intracellular. UTP:D-Tagatose 6-phosphate 1-phosphotransferase (EC 2.7.1.11), encoded by BN843_17020 or BN843_22350.
- H(+) + D-tagatose 1,6-bisphosphate + ADP <-> ATP + D-tagatofuranose 6-phosphate(2-) in the intracellular. ATP:D-tagatose-6-phosphate 1-phosphotransferase (EC 2.7.1.11, 2.7.1.144, 2.7.1.145, 2.7.1.56), encoded by BN843_22350 or BN843_17020.
- 2 H(+) + D-tagatose 1,6-bisphosphate + CDP <-> CTP(3-) + D-tagatofuranose 6-phosphate(2-) in the intracellular. CTP:D-Tagatose 6-phosphate 1-phosphotransferase (EC 2.7.1.11), encoded by BN843_17020 or BN843_22350.
- 2 H(+) + D-tagatose 1,6-bisphosphate + IDP <-> ITP(3-) + D-tagatofuranose 6-phosphate(2-) in the intracellular. ITP:D-Tagatose 6-phosphate 1-phosphotransferase (EC 2.7.1.11), encoded by BN843_17020 or BN843_22350.
- D-tagatofuranose 6-phosphate(2-) <-> D-galactose 6-phosphate in the intracellular. D-Galactose 6-phosphate ketol-isomerase (EC 5.3.1.26), encoded by BN843_22360 or BN843_22370.
- H2O + lactose 6-phosphate <-> beta-D-glucose + D-galactose 6-phosphate in the intracellular. Lactose 6-phosphate 6-phosphogalactohydrolase (EC 3.2.1.85), encoded by BN843_22310.
- H(+) + alpha-D-glucose 6-phosphate(2-) + ADP <-> ATP + alpha-D-glucose in the intracellular. ATP:alpha-D-glucose 6-phosphotransferase (EC 2.7.1.1, 2.7.1.2), encoded by BN843_15520.
- H2O + alpha-D-glucose 6-phosphate(2-) <-> phosphate + alpha-D-glucose in the intracellular. alpha-D-Glucose 6-phosphate phosphohydrolase (EC 3.1.3.9), encoded by BN843_15520.
- 2 H(+) + galactitol 1-phosphate + Protein histidine <-> galactitol + Protein N(pi)-phospho-L-histidine in the intracellular. Protein-N(pai)-phosphohistidine:sugar N(pai)-phosphotransferase (EC 2.7.1.69), encoded by BN843_2440 or BN843_2450 or BN843_2460.
- 2 H(+) + lactose 6-phosphate + Protein histidine <-> lactose + Protein N(pi)-phospho-L-histidine in the intracellular. Protein-N(pai)-phosphohistidine:sugar N(pai)-phosphotransferase (EC 2.7.1.69), encoded by BN843_22320 or BN843_22330.
- D-tagatose 1,6-bisphosphate <-> D-glyceraldehyde 3-phosphate + glycerone phosphate in the intracellular. D-tagatose 1,6-bisphosphate D-glyceraldehyde-3-phosphate-lyase (glycerone-phosphate-forming) (EC 4.1.2.40), encoded by BN843_22340.
- stachyose + H2O <-> beta-D-fructofuranose + manninotriose in the intracellular. Stachyose fructohydrolase (EC 3.2.1.26), encoded by BN843_20740.
- sucrose + H2O <-> beta-D-fructofuranose + D-glucopyranose in the intracellular. sucrose glucohydrolase (EC 3.2.1.10, 3.2.1.20, 3.2.1.26, 3.2.1.48), encoded by BN843_15130.
- H2O + raffinose <-> melibiose + beta-D-fructofuranose in the intracellular. Raffinose fructohydrolase (EC 3.2.1.26), encoded by BN843_20740.
- UDP-D-glucose(2-) <-> UDP-alpha-D-galactose in the intracellular. UDP-glucose 4-epimerase (EC 5.1.3.2), encoded by BN843_1310 or BN843_1680.

Genes: BN843_25290, BN843_15520, BN843_25360, BN843_2440, BN843_2450, BN843_2460, BN843_22350, BN843_17020, BN843_22340, BN843_22310, BN843_20740, BN843_15130, BN843_22320, BN843_22330, BN843_1310, BN843_1680, BN843_22360, BN843_22370

Subsystem: Galactose metabolism